output_orthofinder_from_HS (PaulineGHG/aucomana): ubiquinol-8 biosynthesis (prokaryotic)
Organism: an organism or community that the file does not name
6 reactions and 7 genes.

1. 2-octaprenyl-6-methoxyphenol hydroxylase (2-OCTAPRENYL-6-METHOXYPHENOL-HYDROX-RXN)
   2-methoxy-6-(all-trans-octaprenyl)phenol + dioxygen + NADPH + H+ => 2-methoxy-6-all trans-octaprenyl-1,4-benzoquinol + H2O + NADP+  (cytosol)
   Genes: EC042_3118

2. 4-hydroxybenzoate polyprenyl transferase (4OHBENZOATE-OCTAPRENYLTRANSFER-RXN)
   all-trans-octaprenyl diphosphate + 4-Hydroxybenzoate => 4-hydroxy-3-octaprenylbenzoate + diphosphate  (cytosol)
   Genes: EC042_4409

3. 3-octaprenyl-4-hydroxybenzoate carboxy-lyase (3-OCTAPRENYL-4-OHBENZOATE-DECARBOX-RXN)
   H+ + 4-hydroxy-3-octaprenylbenzoate => 2-octaprenylphenol + CO2  (cytosol)
   Genes: (EC042_2552) or (EC042_4221)

4. 2-polyprenylphenol 6-hydroxylase (2-OCTAPRENYLPHENOL-HYDROX-RXN)
   2-octaprenylphenol + dioxygen + NADPH + H+ => 3-(all-trans-octaprenyl)benzene-1,2-diol + H2O + NADP+  (cytosol)
   Genes: EC042_4215

5. 2-octaprenyl-3-methyl-6-methoxy-1,4-benzoquinol hydroxylase (OCTAPRENYL-METHYL-METHOXY-BENZOQ-OH-RXN)
   6-methoxy-3-methyl-2-all-trans-octaprenyl-1,4-benzoquinol + dioxygen + a reduced unknown two electron carrier => 3-demethylubiquinol-8 + H2O + an oxidized unknown electron carrier  (cytosol)
   Genes: EC042_0697

6. 3-demethylubiquinone-9 3-O-methyltransferase (DHHB-METHYLTRANSFER-RXN)
   S-adenosyl-L-methionine + 3-demethylubiquinol-8 => H+ + ubiquinol-8 + S-adenosyl-L-homocysteine  (cytosol)
   Genes: EC042_2472

Genes: EC042_3118, EC042_4215, EC042_2552, EC042_4221, EC042_4409, EC042_2472, EC042_0697